Organism: Saccharomyces cerevisiae
Category: Metabolite Pathway / Metabolic

Summary
The biosynthesis of cardiolipin (CL) begins in the endoplasmic reticulum. Glycerone phosphate interacts with an NADPH resulting in the release of NADP and glycerol 3-phosphate. Glycerol 3-phosphate reacts with glycerol-3-phosphate O-acyltransferase resulting in the release of 1-acyl-sn-glycerol 3-phosphate (lysophosphatidic acid or LysoPA). The resulting compound reacts with an acyl-CoA via lysophosphatidate acyltransferase, resulting in the release of a phosphatidic acid (PA or 1,2-diacyl-sn-glycerol 3-phosphate). Phosphatidic acid is transported to the mitochondrial outer membrane. Once in, it gets transported into the mitochondrial inner membrane. The phosphatidic acid reacts with cytidine triphosphate through a phosphatidate cytidyltransferase resulting in the release of a CDP-diacylglycerol (CDP-DG). The resulting compound reacts with a glycerol 3-phosphate through a CDP-diacylglycerol-glycerol-3-phosphate 3-phosphatidyltransferase resulting in the release of cytidine monophosphate and phosphatidylglycerophosphate (PGP). PGP reacts with phosphatidylglycerophosphatase GEP4 resulting in the release of phosphatidylglycerol (PG). PG reacts with a CDP-DG through a cardiolipin synthase resulting in the release of CL and cytidine monophosphate. Cardiolipin remodelling begins with the removal of an acyl chain to form 1-monolysocardiolipin (1-MLCL) via the lipase Cld1p. This is followed by the enzyme Taz1p transferring an acyl chain from a phospholipid (e.g. phosphatidylcholine) to reform cardiolipin.

Reactions
1. Hydrogen Ion + Glycerone phosphate + NADPH => NADP + Glycerol 3-phosphate
2. (2E)-Hexadecenoyl-CoA + Glycerol 3-phosphate => Coenzyme A + 1-palmitoylglycerol 3-phosphate; catalysed by Glycerol-3-phosphate O-acyltransferase (GPT2, SCT1)
3. Palmityl-CoA + 1-palmitoylglycerol 3-phosphate => Coenzyme A + PA(10:0/12:0); catalysed by oleoyl-CoA: lysophosphatidate acyltransferase (LOA1, ALE1, TGL4, SLC1, TGL5)
4. Transport: PA(10:0/12:0) [Endoplasmic Reticulum] => PA(10:0/12:0) [Mitochondrial Outer Membrane]; transporter: ERMES COMPLEX (MMM1, MDM12, MDM10, MDM34)
5. Transport: PA(10:0/12:0) [Mitochondrial Outer Membrane] => PA(10:0/12:0) [Inner Membrane]; transporter: Ups1/Mdm35p heterodimer (UPS1, MDM35)
6. PA(10:0/12:0) + Cytidine triphosphate + Hydrogen Ion => CDP-DG(10:0/12:0) + Pyrophosphate; catalysed by Phosphatidate cytidylyltransferase (CDS1, TAM41); EC 2.7.7.41
7. CDP-DG(10:0/12:0) + Glycerol 3-phosphate => Cytidine monophosphate + PGP(16:0/16:0) + Hydrogen Ion; catalysed by CDP-diacylglycerol--glycerol-3-phosphate 3-phosphatidyltransferase (PGS1); EC 2.7.8.5
8. Water + PGP(16:0/16:0) => PG(16:0/16:0) + Phosphate; catalysed by Phosphatidylglycerophosphatase GEP4, mitochondrial (GEP4); EC 3.1.3.27
9. PG(16:0/16:0) + CDP-DG(14:0/24:1(11Z)) => Cytidine monophosphate + Hydrogen Ion + CL(10:0/12:0/14:0/24:1(11Z)); catalysed by Cardiolipin synthase (CMP-forming) (CRD1); EC 2.7.8.41
10. CL(10:0/12:0/14:0/24:1(11Z)) => CL(10:0/12:0/14:0/24:1(11Z)) (the change is not specified)
11. CL(10:0/12:0/14:0/24:1(11Z)) => 1-MLCL(0:0/10:0/12:0/14:0); catalysed by lipase Cldp1 (CENPK1137D_3078)
12. 1-MLCL(0:0/10:0/12:0/14:0) => 2-MLCL(10:0/12:0/14:0/0:0)
13. 2-MLCL(10:0/12:0/14:0/0:0) => 2-MLCL(10:0/12:0/14:0/0:0) (the change is not specified)
14. 2-MLCL(10:0/12:0/14:0/0:0) => CL(10:0/12:0/14:0/24:1(11Z)); catalysed by transacylase Taz1p (CENPK1137D_1833)

Proteins
Glycerol-3-phosphate O-acyltransferase 2 (GPT2, P36148); Glycerol-3-phosphate O-acyltransferase 1 (SCT1, P32784); acyl-CoA:lyso-phospholipid acyltransferase (ALE1, Q08548); Probable 1-acyl-sn-glycerol-3-phosphate acyltransferase (SLC1, P33333); Lipase 4 (TGL4, P36165); Lysophosphatidic acid:oleoyl-CoA acyltransferase 1 (LOA1, Q06508); Lipase 5 (TGL5, Q12043); CDP-diacylglycerol--glycerol-3-phosphate 3-phosphatidyltransferase (PGS1, P25578); Phosphatidate cytidylyltransferase, mitochondrial (TAM41, P53230); Phosphatidylglycerophosphatase GEP4, mitochondrial (GEP4, P38812); Protein UPS1, mitochondrial (UPS1, Q05776); Mitochondrial distribution and morphology protein 34 (MDM34, P53083); Phosphatidate cytidylyltransferase (CDS1, P38221); Mitochondrial distribution and morphology protein 35 (MDM35, O60200); Maintenance of mitochondrial morphology protein 1 (MMM1, P41800); Mitochondrial distribution and morphology protein 10 (MDM10, P18409); Mitochondrial distribution and morphology protein 12 (MDM12, Q92328); Cardiolipin synthase (CMP-forming) (CRD1, Q07560); lipase Cldp1 (CENPK1137D_3078, N1P9W4); transacylase Taz1p (CENPK1137D_1833, N1NWI7)

Metabolites
(2E)-Hexadecenoyl-CoA; 1-MLCL(0:0/10:0/12:0/14:0); 1-palmitoylglycerol 3-phosphate; 2-MLCL(10:0/12:0/14:0/0:0); CDP-DG(10:0/12:0); CDP-DG(14:0/24:1(11Z)); CL(10:0/12:0/14:0/24:1(11Z)); Coenzyme A; Cytidine monophosphate; Cytidine triphosphate; Glycerol 3-phosphate; Glycerone phosphate; Hydrogen Ion; NADP; NADPH; PA(10:0/12:0); PG(16:0/16:0); PGP(16:0/16:0); Palmityl-CoA; Phosphate; Pyrophosphate; Water

References
PMID 8196651, PMID 7961476, PMID 15210723, PMID 7476212, PMID 8789261, PMID 9169874, PMID 11544256, PMID 8196765, PMID 24374639, PMID 7608137, PMID 1332308, PMID 8972579, PMID 8203164

Pathway: Cardiolipin Biosynthesis CL(10:0/12:0/14:0/24:1(11Z)) (SMP0002953, PW003751)